One subsystem of Cecum.out.p_ctg.gfa.seq.fa.len.linear.fa.bin.510 (ParkinsonLab/ChickenGIT_modeling), a genome-scale metabolic model of an organism or community that the file does not name: 4 reactions and 2 genes.

- NAD + 1,2-Ethanediol <=> H+ + NADH + Glycolaldehyde in the cytosol. 1,2-Ethanediol:NAD+ oxidoreductase (EC 1.1.1.77), encoded by sequence_1_124578_123424 or sequence_1_819017_816462.
- NAD + 1,2-Propanediol <=> H+ + NADH + L-Lactaldehyde in the cytosol. Propane-1,2-diol:NAD+ oxidoreductase (EC 1.1.1.77), encoded by sequence_1_124578_123424 or sequence_1_819017_816462.
- NAD + (2S)-propane-1,2-diol <=> H+ + NADH + L-Lactaldehyde in the cytosol. (S)-Propane-1,2-diol:NAD+ oxidoreductase (EC 1.1.1.77), encoded by sequence_1_124578_123424 or sequence_1_819017_816462.
- NAD + (R)-1,2-Propanediol <=> H+ + NADH + D-Lactaldehyde in the cytosol. (R)-Propane-1,2-diol:NAD+ oxidoreductase (EC 1.1.1.77), encoded by sequence_1_124578_123424 or sequence_1_819017_816462.

Genes: sequence_1_124578_123424, sequence_1_819017_816462

Subsystem: ethylene glycol degradation